One subsystem of Path2Models BMID000000142740, a genome-scale metabolic model of Bacillus thuringiensis serovar thuringiensis str. IS5056: 2 reactions and 1 gene.
The model assigns no subsystems; reactions are grouped by the KEGG pathway of their KEGG reaction, so a group may be only a fragment of its pathway. Arrows are two-way because the pipeline did not curate directions.

1. Glutathione: 15-HPETE oxidoreductase, EC 1.11.1.9
   15(S)-HPETE(1-) + 2 glutathione <-> glutathione disulfide(2-) + H2O + 15(S)-HETE(1-)  (intracellular)
   Genes: H175_ch2093
   KEGG R07035

2. Glutathione: 5-HPETE oxidoreductase, EC 1.11.1.9
   2 glutathione + 5(S)-HPTE <-> glutathione disulfide(2-) + H2O + 5-hydroxy-6E,8Z,11Z,14Z-icosatetraenoate  (intracellular)
   Genes: H175_ch2093
   KEGG R07034

Subsystem: Arachidonic acid metabolism